Fatty Acid Biosynthesis (SMP0429495)

Organism: Desulfovibrio desulfuricans DSM 642
Category: Metabolite Pathway / Metabolic
Propagated by homology from SMP0000919

Summary:
The fatty acid biosynthesis starts from acetyl-CoA reacting either with a holo-[acp] through a 3-oxoacyl-[acp] synthase 3 resulting in an acetyl-[acp] or react with hydrogen carbonate through an ATP driven acetyl-CoA carboxylase resulting in a malonyl-CoA. Malonyl-CoA reacts with a holo-acp] through a malonyl-CoA-ACP transacylase resulting in a malonyl-[acp]. This compound can react with a KASI protein resulting in an acetyl-[acp]. A malonyl-[acp] can also react with an acetyl-[acp] through KASI and KASII or with acetyl-CoA through a beta-ketoacyl-ACP synthase to produce an acetoacetyl-[acp]. An acetoacetyl-[acp] is also known as a 3-oxoacyl-[acp]. A 3-oxoacyl-[acp] is reduced through a NDPH mediated 3-oxoacyl-[acp] reductase resulting in a (3R)-3-hydroxyacyl-[acp] (R3 hydroxydecanoyl-[acp]) which can either join the fatty acid metabolism, be dehydrated by an 3R-hydroxymyristoyl-[acp] dehydratase to produce a trans-2-enoyl-[acp] or be dehydrated by a hydroxydecanoyl-[acp] to produce a trans-delta2 decenoyl-[acp]. Trans-2-enoyl-[acp] is reduced by a NADH driven enoyl-[acp] reductase resulting in a 2,3,4-saturated fatty acyl-[acp]. This product then reacts with malonyl-[acp] through KASI and KASII resulting in a holo-acyl carrier protein and a 3- oxoacyl-[acp]. Trans-delta2 decenoyl-[acp] reacts with a 3-hydroxydecanoyl-[acp] dehydrase producing a cis-delta 3-decenoyl-ACP. This product then reacts with KASI to produce a 3-oxo-cis-delta5-dodecenoyl-[acp], which in turn is reduced by a NADPH driven 3-oxoacyl-[acp] resulting in a 3R-hydroxy cis delta5-dodecenoyl-acp. This product is dehydrated by a (3R)-hydroxymyristoyl-[acp] dehydratase resulting in a trans-delta 3- cis-delta 5-dodecenoyl-[acp] which in turn is reduced by a NADH driven enoyl-[acp] reductase resulting in a cis-delta5-dodecenoyl-acp which becomes a metabolite of fatty acid metabolism